AGORA2 Staphylococcus aureus subsp aureus CIGC345D: genome-scale metabolic model of Staphylococcus aureus subsp aureus CIGC345D (version 2.01)
AGORA2 reconstructs the metabolism of human-associated microbes: drafts from KBase/ModelSEED refined with the DEMETER pipeline (Heinken et al. 2023, PMID 36658342).

The model has 1411 reactions, 1176 metabolites and 840 genes. Metabolites by compartment: cytosol 1009, extracellular space 167.

Subsystems (reactions, genes):
- Transport, extracellular: 191, 150
- Exchange/demand reaction: 184, 111
- Glycerophospholipid metabolism: 161, 23
- Fatty acid synthesis: 124, 11
- Cell wall biosynthesis: 74, 32
- Nucleotide interconversion: 67, 31
- Valine, leucine, and isoleucine metabolism: 33, 26
- Glycolysis/gluconeogenesis: 33, 32
- Arginine and proline metabolism: 26, 26
- Ubiquinone and other terpenoid-quinone biosynthesis: 24, 11
- Folate metabolism: 24, 18
- Pyrimidine synthesis: 23, 14
- Pyruvate metabolism: 22, 26
- Citric acid cycle: 21, 21
- Glycine, serine, alanine, and threonine metabolism: 21, 22
- Pentose phosphate pathway: 20, 19
- Methionine and cysteine metabolism: 19, 21
- Peptide metabolism: 18, 3
- Histidine metabolism: 17, 16
- Reactions with no subsystem: 15, 21
- Vitamin B2 metabolism: 14, 13
- Aminosugar metabolism: 13, 16
- Vitamin B12 metabolism: 11, 3
- CoA synthesis: 11, 11
- Purine synthesis: 11, 12
- Phenylalanine metabolism: 11, 13
- Purine catabolism: 10, 9
- Heme synthesis: 10, 10
- Pyrimidine catabolism: 10, 4
- NAD metabolism: 10, 8
- Galactose metabolism: 9, 6
- Tryptophan metabolism: 9, 14
- Fatty acid oxidation: 9, 8
- Thiamine metabolism: 9, 9
- Lysine metabolism: 8, 10
- Alanine and aspartate metabolism: 8, 10
- Drug metabolism: 7, 4
- Glutamate metabolism: 7, 8
- Terpenoid backbone biosynthesis: 7, 5
- Glyoxylate and dicarboxylate metabolism: 7, 9
- Glutathione metabolism: 6, 4
- Urea cycle: 6, 7
- Cholesterol metabolism: 6, 5
- Fructose and mannose metabolism: 6, 6
- Propanoate metabolism: 5, 7
- Butanoate metabolism: 5, 5
- Biotin metabolism: 5, 6
- Squalene and cholesterol synthesis: 5, 6
- Starch and sucrose metabolism: 5, 3
- Unassigned: 5, 4
- Beta-alanine metabolism: 4, 3
- Nucleotide salvage pathway: 4, 4
- Vitamin B6 metabolism: 3, 4
- Pentose and glucuronate interconversions: 3, 3
- Tetrahydrobiopterin metabolism: 3, 2
- Naphthalene degradation: 3, 1
- Inositol phosphate metabolism: 3, 1
- Tyrosine metabolism: 3, 6
- ROS detoxification: 3, 8
- Polycyclic aromatic hydrocarbon degradation: 2, 1
- Aminobenzoate degradation: 2, 2
- Methane metabolism: 2, 2
- Oxidative phosphorylation: 2, 5
- tRNA Charging: 2, 2
- Nitrogen metabolism: 2, 1
- Sulfur metabolism: 2, 4
- Benzoate degradation: 1, 1
- Miscellaneous: 1, 0
- Selenoamino acid metabolism: 1, 1
- Biosynthesis of siderophore group nonribosomal peptides: 1, 1
- Lipoate metabolism: 1, 2
- Others: 1, 1